Ascorbate and aldarate metabolism in an organism or community that the file does not name
Subsystem of 1496.2549.PATRIC.KEGGprot.bhi (csbl/cdifficile_diet_interactions), a genome-scale metabolic model of an organism or community that the file does not name. It holds 5 reactions and 14 genes.
The model file names no subsystems; reactions are grouped by the subsystem or pathway that their identifiers have in BiGG, VMH, KEGG or MetaCyc, so a group may be only a fragment of its pathway.
Gene identifiers with a prefix, such as crn:CAR_c15250, appear to be sequence matches in KEGG and can belong to other species.

1. rxn07486, EC 2.7.1.69
   L-Ascorbate + Protein N-pros-phosphohistidine <-> L-Ascorbate 6-phosphate + Protein histidine  (cytosol)
   Genes: crn:CAR_c15250 or cdf:CD630_36300 or cdf:CD630_36290 or stb:SGPB_1907 or bcir:C2I06_15950 or pih:UB51_09680 or cdf:CD630_25550 or sga:GALLO_2114 or dpm:FNV33_02195 or cdc:CD196_2392

2. L-Galactose:Nad+ 1-Oxidoreductase, EC 1.1.1.122, 1.1.1.316
   L-Galactose + NAD <-> L-Galactono-1,4-lactone + NADH + H+  (cytosol)
   Genes: rxy:Rxyl_3006 or pbk:Back11_08380

3. D-Glucuronolactone:NAD+ oxidoreductase, EC 1.2.1.3
   Glucurone + 2 H2O + NAD <-> D-Glucarate + NADH + 3 H+  (cytosol)
   Genes: cdc:CD196_2070

4. 5-Dehydro-4-deoxy-D-glucarate tartronate-semialdehyde-lyase, EC 4.1.2.20
   5-Dehydro-4-deoxy-D-glucarate <-> Pyruvate + Tartronate semialdehyde  (cytosol)
   Genes: cdc:CD196_1881

5. rxn02346, EC 4.1.2.20
   Pyruvate + Tartronate semialdehyde <-> 2-Dehydro-3-deoxy-D-glucarate  (cytosol)
   Genes: cdc:CD196_1881